Path2Models BMID000000141809: Phenylalanine, tyrosine and tryptophan biosynthesis
Organism: Pseudoalteromonas haloplanktis (strain TAC 125)
30 reactions and 37 genes.
The model assigns no subsystems; reactions are grouped by the KEGG pathway of their KEGG reaction, so a group may be only a fragment of its pathway. Arrows are two-way because the pipeline did not curate directions.

1. L-serine hydro-lyase [adding 1-C-(indol-3-yl)glycerol 3-phosphate; L-tryptophan and glyceraldehyde-3-phosphate-forming], EC 4.2.1.20
   H2O + D-glyceraldehyde 3-phosphate + L-tryptophan zwitterion <-> L-serine + (1S,2R)-1-C-(indol-3-yl)glycerol 3-phosphate(2-)  (intracellular)
   Genes: PSHAa1288 or PSHAa1289 or MetaCyc_GJIU_1322_MONOMER or MetaCyc_GJIU_1323_MONOMER

2. (1S,2R)-1-C-(indol-3-yl)glycerol 3-phosphate D-glyceraldehyde-3-phosphate-lyase, EC 4.1.2.8, 4.2.1.20
   indole + D-glyceraldehyde 3-phosphate <-> (1S,2R)-1-C-(indol-3-yl)glycerol 3-phosphate(2-)  (intracellular)
   Genes: PSHAa1288 or MetaCyc_GJIU_1322_MONOMER or MetaCyc_GJIU_1323_MONOMER

3. 1-(2-Carboxyphenylamino)-1-deoxy-D-ribulose-5-phosphate carboxy-lyase(cyclizing), EC 4.1.1.48
   H(+) + 1-(2-carboxylatophenylamino)-1-deoxy-D-ribulose 5-phosphate(3-) <-> CO(2) + H2O + (1S,2R)-1-C-(indol-3-yl)glycerol 3-phosphate(2-)  (intracellular)
   Genes: PSHAa1290 or MetaCyc_GJIU_1324_MONOMER

4. prephenate hydro-lyase (decarboxylating; phenylpyruvate-forming), EC 1.3.1.12, 4.2.1.51, 4.2.1.91
   H(+) + prephenate <-> CO(2) + H2O + keto-phenylpyruvate  (intracellular)
   Genes: PSHAa0950 or MetaCyc_GJIU_956_MONOMER

5. L-arogenate hydro-lyase (decarboxylating; L-phenylalanine-forming), EC 4.2.1.51, 4.2.1.91
   H(+) + L-arogenate(1-) <-> CO(2) + H2O + L-phenylalanine  (intracellular)
   Genes: PSHAa0950

6. Prephenate:NAD+ oxidoreductase(decarboxylating), EC 1.3.1.12, 1.3.1.43, 1.3.1.52
   prephenate + NAD(+) <-> NADH(2-) + CO(2) + 3-(4-hydroxyphenyl)pyruvate  (intracellular)
   Genes: PSHAa0949 or MetaCyc_GJIU_955_MONOMER

7. L-tyrosine:2-oxoglutarate aminotransferase, EC 2.6.1.1, 2.6.1.5, 2.6.1.57, 2.6.1.9
   2-oxoglutarate + L-tyrosine zwitterion <-> 3-(4-hydroxyphenyl)pyruvate + L-glutamate  (intracellular)
   Genes: PSHAa0956 or PSHAb0492

8. Prephenate:NADP+ oxidoreductase(decarboxylating), EC 1.3.1.13, 1.3.1.43
   CO(2) + 3-(4-hydroxyphenyl)pyruvate + NADPH <-> NADP(+) + prephenate  (intracellular)
   Genes: PSHAa0949

9. Shikimate:NADP+ 3-oxidoreductase, EC 1.1.1.25, 1.1.1.282
   H(+) + NADPH + 3-Dehydroshikimate <-> NADP(+) + shikimate  (intracellular)
   Genes: PSHAa0031 or MetaCyc_GJIU_31_MONOMER

10. ATP:shikimate 3-phosphotransferase, EC 2.7.1.71
   H(+) + 3-phosphoshikimate + ADP <-> ATP + shikimate  (intracellular)
   Genes: PSHAa2715 or MetaCyc_GJIU_2770_MONOMER

11. Shikimate:pyrroloquinoline-quinone 3-oxidoreductase, EC 1.1.5.8, 1.1.99.25
   3-Dehydroshikimate + pyrroloquinoline quinol(3-) <-> pyrroloquinoline quinone + shikimate  (intracellular)
   Genes: PSHAa0031

12. shikimate:NAD+ 3-oxidoreductase, EC 1.1.1.-, 1.1.1.25, 1.1.1.282
   H(+) + NADH(2-) + 3-Dehydroshikimate <-> shikimate + NAD(+)  (intracellular)
   Genes: PSHAa0031

13. L-phenylalanine:NAD+ oxidoreductase (deaminating), EC 1.4.1.20, 1.4.1.9
   H2O + NAD(+) + L-phenylalanine <-> H(+) + NADH(2-) + NH4(+) + keto-phenylpyruvate  (intracellular)
   Genes: PSHAa0956 or PSHAb0492

14. chorismate pyruvate-lyase (amino-accepting; anthranilate-forming), EC 4.1.3.27
   H(+) + anthranilate + H2O + pyruvate <-> NH4(+) + chorismate(2-)  (intracellular)
   Genes: PSHAa1292 or PSHAa1293

15. 5-O-(1-Carboxyvinyl)-3-phosphoshikimate phosphate-lyase (chorismate-forming), EC 4.2.3.5
   chorismate(2-) + phosphate <-> 5-O-(1-carboxylatovinyl)-3-phosphonatoshikimate  (intracellular)
   Genes: PSHAa0983 or MetaCyc_GJIU_989_MONOMER

16. Phosphoenolpyruvate:3-phosphoshikimate 5-O-(1-carboxyvinyl)-transferase, EC 2.5.1.19
   3-phosphoshikimate + phosphoenolpyruvate <-> 5-O-(1-carboxylatovinyl)-3-phosphonatoshikimate + phosphate  (intracellular)
   Genes: PSHAa1423 or MetaCyc_GJIU_1458_MONOMER

17. Chorismate pyruvate-lyase (amino-accepting), EC 4.1.3.27
   H(+) + anthranilate + pyruvate + L-glutamate <-> chorismate(2-) + L-glutamine zwitterion  (intracellular)
   Genes: PSHAa1292 or PSHAa1293 or MetaCyc_GJIU_2368_MONOMER or MetaCyc_GJIU_194_MONOMER or MetaCyc_GJIU_1199_MONOMER or MetaCyc_GJIU_1326_MONOMER or MetaCyc_GJIU_1327_MONOMER

18. Chorismate pyruvatemutase, EC 5.4.99.5
   chorismate(2-) <-> prephenate  (intracellular)
   Genes: PSHAa0949 or PSHAa0950 or MetaCyc_GJIU_956_MONOMER

19. L-Phenylalanine:oxygen oxidoreductase (deaminating), EC 1.4.3.2
   H2O + dioxygen + L-phenylalanine <-> NH4(+) + keto-phenylpyruvate + hydrogen peroxide  (intracellular)
   Genes: PSHAa0956 or PSHAb0492

20. L-Tyrosine:oxygen oxidoreductase (deaminating), EC 1.4.3.2
   H(+) + H2O + dioxygen + L-tyrosine zwitterion <-> H(+) + NH4(+) + 3-(4-hydroxyphenyl)pyruvate + hydrogen peroxide  (intracellular)
   Genes: PSHAa0956 or PSHAb0492

21. L-tyrosine:pyruvate aminotransferase, EC 2.6.1.58
   pyruvate + L-tyrosine zwitterion <-> 3-(4-hydroxyphenyl)pyruvate + L-alanine zwitterion  (intracellular)
   Genes: PSHAa0956 or PSHAb0492

22. L-phenylalanine:pyruvate aminotransferase, EC 2.6.1.58
   pyruvate + L-phenylalanine <-> keto-phenylpyruvate + L-alanine zwitterion  (intracellular)
   Genes: PSHAa0956 or PSHAb0492

23. L-Phenylalanine:2-oxoglutarate aminotransferase, EC 2.6.1.1, 2.6.1.24, 2.6.1.42, 2.6.1.5, 2.6.1.57, 2.6.1.58, 2.6.1.60, 2.6.1.7, 2.6.1.9
   2-oxoglutarate + L-phenylalanine <-> keto-phenylpyruvate + L-glutamate  (intracellular)
   Genes: PSHAb0492 or PSHAa0956 or MetaCyc_GJIU_962_MONOMER

24. L-Phenylalanine,tetrahydrobiopterin:oxygen oxidoreductase (4-hydroxylating), EC 1.14.16.1
   5,6,7,8-tetrahydrobiopterin + dioxygen + L-phenylalanine <-> H2O + D-erythro-7,8-dihydrobiopterin + L-tyrosine zwitterion  (intracellular)
   Genes: PSHAa2043

25. L-serine hydro-lyase (adding indole; L-tryptophan-forming), EC 4.2.1.122, 4.2.1.20
   H2O + L-tryptophan zwitterion <-> indole + L-serine  (intracellular)
   Genes: PSHAa1289 or PSHAa1288 or MetaCyc_GJIU_1322_MONOMER or MetaCyc_GJIU_1323_MONOMER

26. Phosphoenolpyruvate:D-erythrose-4-phosphate C-(1-carboxyvinyl)transferase (phosphate hydrolysing, 2-carboxy-2-oxoethyl-forming), EC 2.5.1.54, 4.1.2.15
   H2O + D-erythrose 4-phosphate(2-) + phosphoenolpyruvate <-> 7-phospho-2-dehydro-3-deoxy-D-arabino-heptonate + phosphate  (intracellular)
   Genes: PSHAb0559 or MetaCyc_GJIU_3619_MONOMER

27. 2-Dehydro-3-deoxy-D-arabino-heptonate 7-phosphate phosphate-lyase (cyclyzing), EC 4.2.3.4, 4.6.1.3
   (-)-3-dehydroquinate + phosphate <-> 7-phospho-2-dehydro-3-deoxy-D-arabino-heptonate  (intracellular)
   Genes: PSHAa2714 or MetaCyc_GJIU_2769_MONOMER

28. N-(5-Phospho-D-ribosyl)anthranilate:pyrophosphate phosphoribosyl-transferase, EC 2.4.2.18
   anthranilate + 5-phosphoribosyl diphosphate <-> diphosphate(3-) + N-(5-phosphonato-beta-D-ribosyl)anthranilate  (intracellular)
   Genes: PSHAa1291 or MetaCyc_GJIU_1325_MONOMER

29. N-(5-Phospho-beta-D-ribosyl)anthranilate ketol-isomerase, EC 5.3.1.24
   N-(5-phosphonato-beta-D-ribosyl)anthranilate <-> 1-(2-carboxylatophenylamino)-1-deoxy-D-ribulose 5-phosphate(3-)  (intracellular)
   Genes: PSHAa1290 or MetaCyc_GJIU_1324_MONOMER

30. 3-Dehydroquinate hydro-lyase, EC 4.2.1.10
   H2O + 3-Dehydroshikimate <-> (-)-3-dehydroquinate  (intracellular)
   Genes: PSHAa0264 or MetaCyc_GJIU_268_MONOMER

Genes: PSHAa1288, PSHAa1289, MetaCyc_GJIU_1322_MONOMER, MetaCyc_GJIU_1323_MONOMER, PSHAa0956, PSHAb0492, MetaCyc_GJIU_962_MONOMER, PSHAa2043, PSHAb0559, MetaCyc_GJIU_3619_MONOMER, PSHAa0983, MetaCyc_GJIU_989_MONOMER, PSHAa1290, MetaCyc_GJIU_1324_MONOMER, PSHAa1291, MetaCyc_GJIU_1325_MONOMER, PSHAa1292, PSHAa1293, MetaCyc_GJIU_2368_MONOMER, MetaCyc_GJIU_194_MONOMER, MetaCyc_GJIU_1199_MONOMER, MetaCyc_GJIU_1326_MONOMER, MetaCyc_GJIU_1327_MONOMER, PSHAa0949, PSHAa0950, MetaCyc_GJIU_956_MONOMER, MetaCyc_GJIU_955_MONOMER, PSHAa1423, MetaCyc_GJIU_1458_MONOMER, PSHAa2715, MetaCyc_GJIU_2770_MONOMER, PSHAa0031, MetaCyc_GJIU_31_MONOMER, PSHAa0264, MetaCyc_GJIU_268_MONOMER, PSHAa2714, MetaCyc_GJIU_2769_MONOMER